A KEGG organism pathway
Organism: Corynebacterium pseudotuberculosis PAT10 (Prokaryotes > Bacteria > Actinomycetota > Corynebacterium)
Genes are placed on KEGG's reference pathway by orthology. The organism may not use every step.

## Genes
- rfe (CpPAT10_0839): Undecaprenyl-phosphate alpha-N-acetylglucosaminyl 1-phosphate transferase [K02851; EC 2.7.8.33, 2.7.8.35]

Name of this pathway: O-Antigen repeat unit biosynthesis - Corynebacterium pseudotuberculosis PAT10
KEGG pathway cpz00542
Class: Metabolism > Glycan biosynthesis and metabolism

O-antigen is a repetitive glycan polymer synthesized as the most variable part in the lipopolysaccharide (LPS) biosynthesis (map00541). Structural diversity of O-antigen repeat units results from genetic diversity as summarized here for completely sequenced Escherichia coli genomes, many of which are for pathogenic strains.
